L_lactis_310 (DriesClose/Validation-PaRMMoSaHN): pyrimidine deoxyribonucleotides biosynthesis from CTP
Organism: an organism or community that the file does not name
44 reactions and 23 genes.

1. ATP phosphohydrolase (protein-secreting), EC 7.1.2.2, 3.6.3.14
   H2O + ATP → Phosphate + H+ + ADP  (cytosol)
   Genes: (MAHDIM_10025 and MAHDIM_10035) or MAHDIM_01640 or MAHDIM_01930 or MAHDIM_01935 or MAHDIM_02195 or MAHDIM_02200 or MAHDIM_04320 or MAHDIM_05785 or MAHDIM_05940 or MAHDIM_07255 or MAHDIM_07260 or MAHDIM_09680 or MAHDIM_09685 or MAHDIM_10005 or MAHDIM_10190

2. ATP:2'-deoxy-5-hydroxymethylcytidine-5'-diphosphate phosphotransferase, EC 2.7.4.6
   ATP + 2'-Deoxy-5-hydroxymethylcytidine-5'-diphosphate ⇌ ADP + 2'-Deoxy-5-hydroxymethylcytidine-5'-triphosphate  (cytosol)
   Genes: MAHDIM_11880

3. UDP phosphohydrolase, EC 3.6.1.6
   H2O + UDP → Phosphate + 2 H+ + UMP  (cytosol)
   Genes: MAHDIM_05940

4. ATP:UDP phosphotransferase, EC 2.7.4.6
   ATP + UDP ⇌ ADP + UTP  (cytosol)
   Genes: MAHDIM_11880

5. UTP phosphohydrolase, EC 3.6.1.15
   H2O + UTP → Phosphate + H+ + UDP  (cytosol)
   Genes: MAHDIM_05940

6. GDP phosphohydrolase, EC 3.6.1.6
   H2O + GDP → Phosphate + 2 H+ + GMP  (cytosol)
   Genes: MAHDIM_05940

7. ATP:GDP phosphotransferase, EC 2.7.4.6
   ATP + GDP ⇌ ADP + GTP  (cytosol)
   Genes: MAHDIM_11880

8. GTP phosphohydrolase (vesicle-releasing), EC 3.6.1.15
   H2O + GTP → Phosphate + H+ + GDP  (cytosol)
   Genes: MAHDIM_05940

9. Thiamin diphosphate phosphohydrolase, EC 3.6.1.15
   H2O + TPP → Phosphate + 2 H+ + Thiamine phosphate  (cytosol)
   Genes: MAHDIM_05940

10. nucleoside-triphosphatase (XTP), EC 3.6.1.15
   H2O + XTP → Phosphate + H+ + XDP  (cytosol)
   Genes: MAHDIM_05940

11. dCMP deaminase (CMP), EC 3.5.4.12
   H2O + H+ + CMP → NH3 + UMP  (cytosol)
   Genes: MAHDIM_06500

12. ATP:nucleoside-diphosphate phosphotransferase, EC 2.7.4.6
   ATP + NDP ⇌ ADP + NTP  (cytosol)
   Genes: MAHDIM_11880

13. NTP phosphohydrolase, EC 3.6.1.15
   H2O + NTP → Phosphate + H+ + NDP  (cytosol)
   Genes: MAHDIM_05940

14. CDP phosphohydrolase, EC 3.6.1.6
   H2O + CDP → Phosphate + 2 H+ + CMP  (cytosol)
   Genes: MAHDIM_05940

15. CTP phosphohydrolase, EC 3.6.1.15
   H2O + CTP → Phosphate + H+ + CDP  (cytosol)
   Genes: MAHDIM_05940

16. ATP:CDP phosphotransferase, EC 2.7.4.6
   ATP + CDP ⇌ ADP + CTP  (cytosol)
   Genes: MAHDIM_11880

17. 2'-Deoxycytidine diphosphate:oxidized-thioredoxin 2'-oxidoreductase, EC 1.17.4.1
   CDP + trdrd → H2O + dCDP + trdox  (cytosol)
   Genes: MAHDIM_05965 and MAHDIM_05970

18. dCDP nucleotidohydrolase, EC 3.6.1.6
   H2O + dCDP → Phosphate + 2 H+ + dCMP  (cytosol)
   Genes: MAHDIM_05940

19. dCMP aminohydrolase, EC 3.5.4.12
   H2O + H+ + dCMP → NH3 + dUMP  (cytosol)
   Genes: MAHDIM_06500

20. ATP:dUMP phosphotransferase, EC 2.7.4.12, 2.7.4.13, 2.7.4.9
   H+ + ATP + dUMP ⇌ ADP + dUDP  (cytosol)
   Genes: MAHDIM_02620

21. ATP:dUDP phosphotransferase, EC 2.7.4.6
   ATP + dUDP ⇌ ADP + dUTP  (cytosol)
   Genes: MAHDIM_11880

22. dUTP nucleotidohydrolase, EC 3.6.1.15
   H2O + dUTP → Phosphate + H+ + dUDP  (cytosol)
   Genes: MAHDIM_05940

23. 5,10-Methylenetetrahydrofolate:dUMP C-methyltransferase, EC 2.1.1.45
   5-10-Methylenetetrahydrofolate + dUMP → Dihydrofolate + dTMP  (cytosol)
   Genes: MAHDIM_08370

24. ATP:dTMP phosphotransferase, EC 2.7.4.12, 2.7.4.13, 2.7.4.9
   H+ + ATP + dTMP ⇌ ADP + dTDP  (cytosol)
   Genes: MAHDIM_02620 or MAHDIM_11015

25. dTDP phosphohydrolase, EC 3.6.1.6
   H2O + dTDP → Phosphate + 2 H+ + dTMP  (cytosol)
   Genes: MAHDIM_05940

26. TMDSf, EC 2.1.1.45
   5-10-Methylenetetrahydrofolate + dUMP + FMNH2 ⇌ H+ + FMN + Tetrahydrofolate + dTMP  (cytosol)
   Genes: MAHDIM_08370

27. ATP:dTDP phosphotransferase, EC 2.7.4.6
   ATP + dTDP ⇌ ADP + TTP  (cytosol)
   Genes: MAHDIM_11880

28. NUCLEOSIDE-TRIPHOSPHATASE-RXN, EC 3.6.1.15
   H2O + TTP → Phosphate + H+ + dTDP  (cytosol)
   Genes: MAHDIM_05940

29. ATP:dCDP phosphotransferase, EC 2.7.4.6
   ATP + dCDP ⇌ ADP + dCTP  (cytosol)
   Genes: MAHDIM_11880

30. nucleoside triphosphate phosphohydrolase, EC 3.6.1.15
   H2O + dCTP → Phosphate + H+ + dCDP  (cytosol)
   Genes: MAHDIM_05940

31. 2'-Deoxyribonucleoside diphosphate:oxidized-thioredoxin 2'-oxidoreductase, EC 1.17.4.1
   H2O + trdox + 2'-Deoxyribonucleoside diphosphate ⇌ trdrd + Ribonucleoside diphosphate  (cytosol)
   Genes: MAHDIM_05965 and MAHDIM_05970

32. 2'-Deoxyadenosine 5'-diphosphate:oxidized-thioredoxin 2'-oxidoreductase, EC 1.17.4.1
   ADP + trdrd → H2O + dADP + trdox  (cytosol)
   Genes: MAHDIM_05965 and MAHDIM_05970

33. ATP:dADP phosphotransferase, EC 2.7.4.6
   ATP + dADP ⇌ ADP + dATP  (cytosol)
   Genes: MAHDIM_11880

34. nucleoside triphosphate phosphohydrolase, EC 3.6.1.15
   H2O + dATP → Phosphate + H+ + dADP  (cytosol)
   Genes: MAHDIM_05940

35. 2'-Deoxyguanosine 5'-diphosphate:oxidized-thioredoxin 2'-oxidoreductase, EC 1.17.4.1
   GDP + trdrd → H2O + dGDP + trdox  (cytosol)
   Genes: MAHDIM_05965 and MAHDIM_05970

36. ATP:dGDP phosphotransferase, EC 2.7.4.6
   ATP + dGDP ⇌ ADP + dGTP  (cytosol)
   Genes: MAHDIM_11880

37. nucleoside triphosphate phosphohydrolase, EC 3.6.1.15
   H2O + dGTP → Phosphate + H+ + dGDP  (cytosol)
   Genes: MAHDIM_05940

38. NDPase, EC 3.6.1.6
   H2O + dGDP → Phosphate + 2 H+ + dGMP  (cytosol)
   Genes: MAHDIM_05940

39. 2'-Deoxyuridine 5'-diphosphate:oxidized-thioredoxin 2'-oxidoreductase, EC 1.17.4.1
   UDP + trdrd → H2O + dUDP + trdox  (cytosol)
   Genes: MAHDIM_05965 and MAHDIM_05970

40. ITP phosphohydrolase, EC 3.6.1.15
   H2O + ITP → Phosphate + H+ + IDP  (cytosol)
   Genes: MAHDIM_05940

41. ATP:IDP phosphotransferase, EC 2.7.4.6
   ATP + IDP ⇌ ADP + ITP  (cytosol)
   Genes: MAHDIM_11880

42. IDP phosphohydrolase, EC 3.6.1.6
   H2O + IDP → Phosphate + 2 H+ + IMP  (cytosol)
   Genes: MAHDIM_05940

43. ATP:dIDP phosphotransferase, EC 2.7.4.6
   ATP + dIDP ⇌ ADP + dITP  (cytosol)
   Genes: MAHDIM_11880

44. nucleoside-triphosphatase (dITP), EC 3.6.1.15
   H2O + dITP → Phosphate + H+ + dIDP  (cytosol)
   Genes: MAHDIM_05940